One subsystem of 152 (SBRG/bigg_models), a genome-scale metabolic model of an organism or community that the file does not name: 9 reactions and 5 genes.

- UDP-N-acetyl-D-glucosamine -> UDP N acetyl D galactosamine in the cytosol. UACGAM4E, encoded by EKO11_1761.
- UDPglucose + R1 glucosyl inner core oligosaccharide lipid A with laurate -> UDP + H+ + R1 glucosyl glucosyl inner core oligosaccharide lipid A with laurate in the cytosol. Glucosyltransferase I LPS R1 core synthesis, encoded by EKO11_0098.
- UDPgalactose + R1 glucosyl glucosyl glucosyl inner core oligosaccharide lipid A with laurate -> UDP + H+ + R1 galactosyl glucosyl glucosyl glucosyl inner core oligosaccharide lipid A with laurate in the cytosol. Galactosyltransferase I  LPS R1 core synthesis, encoded by EKO11_0095.
- UDPgalactose + R1 galactosyl glucosyl glucosyl glucosyl inner core oligosaccharide lipid A with laurate -> UDP + H+ + core oligosaccharide lipid A with laurate in the cytosol. Galactosyltransferase II  LPS R1 core synthesis, encoded by EKO11_0097.
- heptosyl phospho heptosyl heptosyl kdo2 lipidA with laurate + ATP -> R1 inner core oligosaccharide lipid A E coli with laurate + H+ + ADP in the cytosol. LPS heptose kinase II  LPS core synthesis, encoded by EKO11_0096.
- UDPglucose + R1 glucosyl inner core oligosaccharide lipid A -> UDP + H+ + R1 glucosyl glucosyl inner core oligosaccharide lipid A in the cytosol. Glucosyltransferase I LPS R1 core synthesis, encoded by EKO11_0098.
- heptosyl phospho heptosyl heptosyl kdo2 lipidA + ATP -> H+ + R1 inner core oligosaccharide lipid A E coli + ADP in the cytosol. LPS heptose kinase II  LPS core synthesis, encoded by EKO11_0096.
- UDPgalactose + R1 glucosyl glucosyl glucosyl inner core oligosaccharide lipid A -> UDP + R1 galactosyl glucosyl glucosyl glucosyl inner core oligosaccharide lipid A + H+ in the cytosol. Galactosyltransferase I  LPS R1 core synthesis, encoded by EKO11_0095.
- UDPgalactose + R1 galactosyl glucosyl glucosyl glucosyl inner core oligosaccharide lipid A -> UDP + H+ + core oligosaccharide lipid A in the cytosol. Galactosyltransferase II  LPS R1 core synthesis, encoded by EKO11_0097.

Subsystem: Lipopolysaccharide Biosynthesis   Recycling